A KEGG organism pathway
Organism: Vibrio cholerae O1 2012EL-2176 (Prokaryotes > Bacteria > other Gammaproteobacteria > Vibrio)
Projected from a reference pathway through KEGG orthologs, so not all of it need apply to this organism.

## Reaction sequence 1 (genes listed for only part of it)
Step 1: Nitrate => Nitrite. Nitrite + Acceptor + H2O <=> Nitrate + Reduced acceptor (R00798, EC 1.7.99.-). Catalysed by nitrate reductase (cytochrome): EN18_01755; nitrate reductase (cytochrome), electron transfer subunit: EN18_01760. Alternatively: 2 Ferrocytochrome + Nitrate <=> 2 Ferricytochrome + Nitrite + H2O (R03071, EC 1.9.6.1). Catalysed by nitrate reductase (cytochrome): EN18_01755.
Step 2: Nitrite => Ammonia. Reaction R00787 or R05712. No gene is listed for this step.

This pathway is Nitrogen cycle - Vibrio cholerae O1 2012EL-2176.
KEGG pathway vcq01310
Class: Pathway map

This map is essentially the same as map00910 Nitrogen metabolism, but an emphasis here is how chemical compounds are transformed as a biogeochemical cycle and how different microorganisms are involved in specific transformation processes represented by KEGG module M numbers. They include: nitrogen fixation of converting atmospheric nitrogen to ammonia by diazotrophs, such as Rhizobium and Klebsiella, nitrification or oxidation of ammonia to nitrite and nitrate by denitrifying bacteria, such as Nitrosospira, denitrification or reduction of nitrate ultimately to molecular nitrogen by denitrifying bacteria, such as Pseudomonas, dissimilatory nitrate reduction from nitrate to ammonia by many bacteria including Enterobacteria, and annamox or anaerobic ammonium oxidation for conversion of nitrite and ammonium ion directly to molecular nitrogen by certain Planctomycetota. In the nitrogen cycle, eukaryotes are involved only in the energy-consuming assimilatory nitrate reduction. More details of organism groups responsible for each transformation step can be viewed from Taxonomy mapping.
